# Butanoate metabolism - Lacticaseibacillus rhamnosus ATCC 8530
KEGG pathway lra00650
Organism: Lacticaseibacillus rhamnosus ATCC 8530 (Prokaryotes > Bacteria > Bacilli > Lacticaseibacillus)
Projected from a reference pathway through KEGG orthologs, so not all of it need apply to this organism.
Class: Metabolism > Carbohydrate metabolism

## Reactions
* Acetyl-CoA <=> Acetoacetyl-CoA. 2 Acetyl-CoA <=> CoA + Acetoacetyl-CoA (R00238, EC 2.3.1.9). Catalysed by acetyl-CoA C-acetyltransferase: thlA (LRHK_1815).
* Acetoacetyl-CoA + Acetyl-CoA => (S)-3-Hydroxy-3-methylglutaryl-CoA. (S)-3-Hydroxy-3-methylglutaryl-CoA + CoA <=> Acetyl-CoA + H2O + Acetoacetyl-CoA (R01978, EC 2.3.3.10). Catalysed by hydroxymethylglutaryl-CoA synthase: LRHK_1812.
* Succinate semialdehyde => Succinate. Succinate semialdehyde + NAD+ + H2O <=> Succinate + NADH + H+ (R00713, EC 1.2.1.16). Catalysed by succinate-semialdehyde dehydrogenase / glutarate-semialdehyde dehydrogenase: ssdh (LRHK_2285).
* Succinate semialdehyde => Succinate. Succinate semialdehyde + NADP+ + H2O <=> Succinate + NADPH + H+ (R00714, EC 1.2.1.16, 1.2.1.79). Catalysed by succinate-semialdehyde dehydrogenase / glutarate-semialdehyde dehydrogenase: ssdh.
* Pyruvate => (S)-2-Acetolactate. (S)-2-Acetolactate + CO2 <=> 2 Pyruvate (R00226, EC 2.2.1.6). Catalysed by acetolactate synthase I/II/III large subunit: alsS (LRHK_1881).
* (S)-2-Acetolactate => (R)-Acetoin. (S)-2-Acetolactate <=> (R)-Acetoin + CO2 (R02948, EC 4.1.1.5). Catalysed by acetolactate decarboxylase: budA (LRHK_1880).
* Butanal => Butanoyl-CoA. Butanal + CoA + NAD+ <=> Butanoyl-CoA + NADH + H+ (R01172, EC 1.2.1.10). Catalysed by acetaldehyde dehydrogenase / alcohol dehydrogenase: LRHK_753.
* Glutaconyl-1-CoA => Crotonoyl-CoA. Glutaconyl-1-CoA <=> Crotonoyl-CoA + CO2 (R03028, EC 1.3.8.6, 7.2.4.5). Catalysed by carboxybiotin decarboxylase: LRHK_1906; glutaconyl-CoA/methylmalonyl-CoA decarboxylase subunit gamma: LRHK_1907.

## Compounds on the reference map, across all species
Pyruvate; Acetyl-CoA; L-Glutamate; 2-Oxoglutarate; Succinate; Succinyl-CoA; Fumarate; Methanol; Butanoyl-CoA; Acetoacetate; Acetone; Succinate semialdehyde; Butanoic acid; Acetoacetyl-CoA; 4-Aminobutanoate; (S)-3-Hydroxy-3-methylglutaryl-CoA; (R)-Malate; Diacetyl; (R)-Acetoin; Crotonoyl-CoA; 4-Hydroxybutanoic acid; (R)-3-Hydroxybutanoate; (S)-3-Hydroxybutanoyl-CoA; Maleic acid; Butanal; (S)-Acetoin; Propan-2-ol; Vinylacetyl-CoA; Glutaconyl-1-CoA; Butanoylphosphate; 2-Hydroxyglutarate; (R,R)-Butane-2,3-diol; (S,S)-Butane-2,3-diol; 2-Hydroxyglutaryl-CoA; (R)-3-Hydroxybutanoyl-CoA; (R)-3-((R)-3-Hydroxybutanoyloxy)butanoate; (S)-2-Acetolactate; 1-Butanol; Poly-beta-hydroxybutyrate; 3-Butynoate; 3-Butyn-1-al; 3-Butyn-1-ol; 4-Hydroxybutyryl-CoA; Methyl acetate; meso-2,3-Butanediol; Propane; Butane

## Related pathways
* Glycolysis / Gluconeogenesis; Citrate cycle (TCA cycle); Alanine, aspartate and glutamate metabolism; Arginine and proline metabolism; Pyruvate metabolism; Vitamin B6 metabolism
